Tyrosine metabolism in Cellulomonas fimi ATCC 484
Subsystem of KBase model GCF_000212695.1, a genome-scale metabolic model of Cellulomonas fimi ATCC 484. It holds 4 reactions and 4 genes.
The model file names no subsystems; reactions are grouped by the subsystem or pathway that their identifiers have in BiGG, VMH, KEGG or MetaCyc, so a group may be only a fragment of its pathway.

reaction | equation | compartment | EC | gene rule | PMID
5-carboxymethyl-2-hydroxymuconic-semialdehyde:NAD+ oxidoreductase | H2O + NAD + 5-Carboxymethyl-2-hydroxymuconic semialdehyde -> NADH + 2 H+ + 5-Carboxymethyl-2-hydroxymuconate | cytosol | 1.1.1.312, 1.2.1.45, 1.2.1.60 | CELF_RS10485 | -
5-Carboxymethyl-2-hydroxymuconate delta2,delta4-2-oxo,delta3-isomerase | 5-Carboxymethyl-2-hydroxymuconate <-> 5-Carboxy-2-oxohept-3-enedioate | cytosol | 5.3.3.10 | CELF_RS10475 | -
L-tyrosine carboxy-lyase (tyramine-forming) | H+ + L-Tyrosine -> CO2 + Tyramine | cytosol | 4.1.1.25, 4.1.1.28 | CELF_RS01455 | -
rxn02883 | 2,4-Dihydroxyhept-2-enedioate -> H2O + 2-Oxohept-3-enedioate | cytosol | 4.2.1.- | CELF_RS10495 | -